BIFIDOSHUNT2 in an organism or community that the file does not name
Subsystem of Onthocola_B_stercoravium_corn_gapFilled_adapted (ParkinsonLab/Chicken_microbiome), a genome-scale metabolic model of an organism or community that the file does not name. It holds 25 reactions and 9 genes.

1. ATP:acetate phosphotransferase (rxn00225_c0), EC 2.7.2.1
   ATP + Acetate ⇌ ADP + Acetylphosphate  (cytosol)
   Genes: k141_237_7413_8591

2. 2-phospho-D-glycerate hydro-lyase (phosphoenolpyruvate-forming) (rxn00459_c0), EC 4.2.1.11
   2-Phospho-D-glycerate ⇌ H2O + Phosphoenolpyruvate  (cytosol)
   Genes: k141_175_6010_7230

3. ATP:pyruvate 2-O-phosphotransferase (rxn00148_c0), EC 2.7.1.40
   H+ + ADP + Phosphoenolpyruvate → ATP + Pyruvate  (cytosol)
   Genes: k141_41_3096_1699

4. (S)-Lactate:NAD+ oxidoreductase (rxn00499_c0), EC 1.1.1.27
   NAD + L-Lactate ⇌ H+ + Pyruvate + NADH  (cytosol)
   Genes: k141_118_649_1551 or k141_86_2759_1875

5. GTP:pyruvate 2-O-phosphotransferase (rxn00304_c0), EC 2.7.1.40
   H+ + Phosphoenolpyruvate + GDP → Pyruvate + GTP  (cytosol)
   Genes: k141_41_3096_1699

6. CTP:pyruvate 2-O-phosphotransferase (rxn00411_c0), EC 2.7.1.40
   H+ + Phosphoenolpyruvate + CDP → Pyruvate + CTP  (cytosol)
   Genes: k141_41_3096_1699

7. UTP:pyruvate 2-O-phosphotransferase (rxn00460_c0), EC 2.7.1.40
   H+ + Phosphoenolpyruvate + UDP → Pyruvate + UTP  (cytosol)
   Genes: k141_41_3096_1699

8. ITP:pyruvate 2-O-phosphotransferase (rxn00517_c0), EC 2.7.1.40
   H+ + Phosphoenolpyruvate + IDP → Pyruvate + ITP  (cytosol)
   Genes: k141_41_3096_1699

9. dATP:pyruvate 2-O-phosphotransferase (rxn00840_c0), EC 2.7.1.40
   H+ + Phosphoenolpyruvate + dADP → Pyruvate + dATP  (cytosol)
   Genes: k141_41_3096_1699

10. dGTP:pyruvate 2-O-phosphotransferase (rxn01354_c0), EC 2.7.1.40
   H+ + Phosphoenolpyruvate + dGDP → Pyruvate + dGTP  (cytosol)
   Genes: k141_41_3096_1699

11. NTP:pyruvate O2-phosphotransferase (rxn01667_c0), EC 2.7.1.40
   H+ + Phosphoenolpyruvate + NDP → Pyruvate + NTP  (cytosol)
   Genes: k141_41_3096_1699

12. 2,3-bisphospho-D-glycerate 2-phosphohydrolase (rxn01104_c0), EC 5.4.2.11, 3.1.3.13
   H2O + DPG → Phosphate + 2 H+ + 3-Phosphoglycerate  (cytosol)
   Genes: k141_251_910_218

13. 2-Phospho-D-glycerate 2,3-phosphomutase (rxn01106_c0), EC 5.4.2.12
   2-Phospho-D-glycerate ⇌ 3-Phosphoglycerate  (cytosol)
   Genes: k141_251_910_218 or k141_46_2356_896

14. 3-Mercaptolactate:NAD+ oxidoreductase (rxn02228_c0), EC 1.1.1.27
   NAD + 3-Mercaptolactate ⇌ H+ + NADH + Mercaptopyruvate  (cytosol)
   Genes: k141_118_649_1551 or k141_86_2759_1875

15. 3-Phospho-D-erythronate hydro-lyase (rxn02936_c0), EC 4.2.1.11
   3-Phospho-D-erythronate ⇌ H2O + Phosphoenol-4-deoxy-3-tetrulosonate  (cytosol)
   Genes: k141_175_6010_7230

16. D-Glyceraldehyde-3-phosphate:NAD+ oxidoreductase(phosphorylating) (rxn00781_c0), EC 1.2.1.12
   Phosphate + NAD + Glyceraldehyde3-phosphate ⇌ H+ + NADH + 1,3-Bisphospho-D-glycerate  (cytosol)
   Genes: k141_144_12249_11311

17. D-Fructose 6-phosphate:D-glyceraldehyde-3-phosphate glycolaldehyde transferase (rxn00785_c0), EC 2.2.1.1
   D-fructose-6-phosphate + Glyceraldehyde3-phosphate ⇌ D-Xylulose5-phosphate + D-Erythrose4-phosphate  (cytosol)
   Genes: k141_169_5390_3420

18. Sedoheptulose-7-phosphate:D-glyceraldehyde-3-phosphate glycolaldehyde transferase (rxn01200_c0), EC 2.2.1.1
   Glyceraldehyde3-phosphate + Sedoheptulose7-phosphate ⇌ ribose-5-phosphate + D-Xylulose5-phosphate  (cytosol)
   Genes: k141_169_5390_3420

19. sedoheptulose-7-phosphate:D-glyceraldehyde-3-phosphate glycolaldehydetransferase (rxn04443_c0), EC 2.2.1.1
   ribose-5-phosphate + Aminofructose 6-phosphate ⇌ Sedoheptulose7-phosphate + Iminoerythrose 4-phosphate  (cytosol)
   Genes: k141_169_5390_3420

20. D-Sedoheptulose-7-phosphate:thiamin diphosphate glycolaldehydetransferase (rxn04678_c0), EC 2.2.1.1
   Sedoheptulose7-phosphate + TPP ⇌ ribose-5-phosphate + 2-(1,2-Dihydroxyethyl)-TPP  (cytosol)
   Genes: k141_169_5390_3420

21. D-xylulose-5-phosphate:thiamin diphosphate glycolaldehydetransferase (rxn04676_c0), EC 2.2.1.1
   D-Xylulose5-phosphate + TPP ⇌ Glyceraldehyde3-phosphate + 2-(1,2-Dihydroxyethyl)-TPP  (cytosol)
   Genes: k141_169_5390_3420

22. Sedoheptulose-7-phosphate:D-glyceraldehyde-3-phosphate glycolaldehyde transferase (rxn15228_c0), EC 2.2.1.1
   Glyceraldehyde3-phosphate + Sedoheptulose7-phosphate ⇌ D-Xylulose5-phosphate + alpha-D-Ribose 5-phosphate  (cytosol)
   Genes: k141_169_5390_3420

23. beta-D-Fructose 6-phosphate:D-glyceraldehyde-3-phosphate glycolaldehyde transferase (rxn15271_c0), EC 2.2.1.1
   Glyceraldehyde3-phosphate + 6-O-phosphonato-beta-D-fructofuranose ⇌ D-Xylulose5-phosphate + D-Erythrose4-phosphate  (cytosol)
   Genes: k141_169_5390_3420

24. sedoheptulose-7-phosphate:D-glyceraldehyde-3-phosphate glycolaldehydetransferase (rxn15630_c0), EC 2.2.1.1
   Aminofructose 6-phosphate + alpha-D-Ribose 5-phosphate ⇌ Sedoheptulose7-phosphate + Iminoerythrose 4-phosphate  (cytosol)
   Genes: k141_169_5390_3420

25. D-Sedoheptulose-7-phosphate:thiamin diphosphate glycolaldehydetransferase (rxn15640_c0), EC 2.2.1.1
   Sedoheptulose7-phosphate + TPP ⇌ 2-(1,2-Dihydroxyethyl)-TPP + alpha-D-Ribose 5-phosphate  (cytosol)
   Genes: k141_169_5390_3420

Genes: k141_41_3096_1699, k141_237_7413_8591, k141_175_6010_7230, k141_118_649_1551, k141_86_2759_1875, k141_144_12249_11311, k141_169_5390_3420, k141_251_910_218, k141_46_2356_896